One subsystem of v4.1.2 (JBiaggi/GECKO), a genome-scale metabolic model of Yarrowia lipolytica: 13 reactions and 8 genes.

1. 2-aceto-2-hydroxybutanoate synthase, EC 2.2.1.6
   0.169605 prot_Q6CDI5 [cytoplasm] + 2-oxobutanoate [mitochondrion] + H+ [mitochondrion] + pyruvate [mitochondrion] → (S)-2-acetyl-2-hydroxybutanoate [mitochondrion] + CO2 [mitochondrion]
   Genes: YALI0C00253g
   Evidence: PMID 8972574
   Note: Reaction included due to orthology and bidirectional BLAST with S. cerevisiae gene, added by getModelFromHomology, manual curated grRules

2. 2-aceto-2-hydroxybutanoate synthase, EC 2.2.1.6
   0.0731221 prot_Q6CCG2 [cytoplasm] + 0.169605 prot_Q6CDI5 [cytoplasm] + 2-oxobutanoate [mitochondrion] + H+ [mitochondrion] + pyruvate [mitochondrion] → (S)-2-acetyl-2-hydroxybutanoate [mitochondrion] + CO2 [mitochondrion]
   Genes: YALI0C09636g and YALI0C00253g
   Evidence: PMID 8972574
   Note: Reaction included due to orthology and bidirectional BLAST with S. cerevisiae gene, added by getModelFromHomology, manual curated grRules

3. acetolactate synthase, EC 2.2.1.6
   0.169605 prot_Q6CDI5 [cytoplasm] + H+ [mitochondrion] + 2 pyruvate [mitochondrion] → 2-acetyllactic acid [mitochondrion] + CO2 [mitochondrion]
   Genes: YALI0C00253g
   Evidence: PMID 8972574
   Note: Reaction included due to orthology and bidirectional BLAST with S. cerevisiae gene, added by getModelFromHomology, manual curated grRules

4. acetolactate synthase, EC 2.2.1.6
   0.0731221 prot_Q6CCG2 [cytoplasm] + 0.169605 prot_Q6CDI5 [cytoplasm] + H+ [mitochondrion] + 2 pyruvate [mitochondrion] → 2-acetyllactic acid [mitochondrion] + CO2 [mitochondrion]
   Genes: YALI0C09636g and YALI0C00253g
   Evidence: PMID 8972574
   Note: Reaction included due to orthology and bidirectional BLAST with S. cerevisiae gene, added by getModelFromHomology, manual curated grRules

5. acetyl-CoA C-acetyltransferase, EC 2.3.1.9
   0.907568 prot_Q6CFB6 + 2 acetyl-CoA → acetoacetyl-CoA + CoA  (cytoplasm)
   Genes: YALI0B08536g

6. hydroxymethylglutaryl CoA synthase, EC 2.3.3.10
   2.47485 prot_Q6BZW0 + acetoacetyl-CoA + acetyl-CoA + H2O → 3-hydroxy-3-methylglutaryl-CoA + CoA + H+  (cytoplasm)
   Genes: YALI0F30481g
   Note: Reaction included due to orthology and bidirectional BLAST with S. cerevisiae gene, added by getModelFromHomology

7. acetyl-CoA C-acetyltransferase, EC 2.3.1.9
   4.09805 prot_Q6L8K7 + 2 acetyl-CoA → acetoacetyl-CoA + CoA  (cytoplasm)
   Genes: YALI0E11099g

8. acetyl-CoA C-acetyltransferase, EC 2.3.1.9
   0.907568 prot_Q6CFB6 [cytoplasm] + 2 acetyl-CoA [mitochondrion] → acetoacetyl-CoA [mitochondrion] + CoA [mitochondrion]
   Genes: YALI0B08536g

9. hydroxymethylglutaryl CoA synthase, EC 2.3.3.10
   2.47485 prot_Q6BZW0 [cytoplasm] + acetoacetyl-CoA [mitochondrion] + acetyl-CoA [mitochondrion] + H2O [mitochondrion] → 3-hydroxy-3-methylglutaryl-CoA [mitochondrion] + CoA [mitochondrion] + H+ [mitochondrion]
   Genes: YALI0F30481g
   Note: Reaction included due to orthology and bidirectional BLAST with S. cerevisiae gene, added by getModelFromHomology

10. acetyl-CoA C-acetyltransferase, EC 2.3.1.9
   4.09805 prot_Q6L8K7 [cytoplasm] + 2 acetyl-CoA [mitochondrion] → acetoacetyl-CoA [mitochondrion] + CoA [mitochondrion]
   Genes: YALI0E11099g

11. 4-aminobutyrate transaminase, EC 2.6.1.19
   1.59381 prot_Q6C5G6 + 2-oxoglutarate + gamma-aminobutyrate → L-glutamate + succinic semialdehyde  (cytoplasm)
   Genes: YALI0E18238g
   Evidence: PMID 10590462
   Note: Reaction included due to bidirectional BLAST with S. cerevisiae gene, added by getModelFromHomology

12. glutamate decarboxylase, EC 4.1.1.15
   0.286032 prot_Q6C2F2 + H+ + L-glutamate → CO2 + gamma-aminobutyrate  (cytoplasm)
   Genes: YALI0F08415g
   Evidence: PMID 11031268
   Note: Reaction included due to orthology and bidirectional BLAST with S. cerevisiae gene, added by getModelFromHomology

13. succinate-semialdehyde dehydrogenase (NADP), EC 1.2.1.16
   0.674779 prot_Q6C0B4 + H2O + NADP(+) + succinic semialdehyde → 2 H+ + NADPH + succinate  (cytoplasm)
   Genes: YALI0F26191g
   Evidence: PMID 11031268
   Note: Reaction included due to bidirectional BLAST with S. cerevisiae gene, added by getModelFromHomology

Genes: YALI0C00253g, YALI0C09636g, YALI0E18238g, YALI0B08536g, YALI0E11099g, YALI0F08415g, YALI0F30481g, YALI0F26191g

Subsystem: Butanoate metabolism